bsubtilis (hollowjellyfish0405/GEM-Analysis-gapseq-AlphaGEM-Zebrafish): chitin degradation II (Vibrio)
Organism: an organism or community that the file does not name
8 reactions and 1 gene.

1. chitobiose N-acetylglucosaminohydrolase (rxn00016_c0), EC 3.2.1.52, 3.2.1.29, 3.2.1.30
   H2O + Chitobiose -> 2 N-Acetyl-D-glucosamine  (cytosol)
   Genes: sp_P40406_P40406
   KEGG R00022, R06141; MetaNetX MNXR95628

2. beta-D-Galactosyl-1,4-beta-D-glucosylceramide N-acetylhexosaminohydrolase (rxn02495_c0), EC 3.2.1.52, 3.2.1.29, 3.2.1.30
   H2O + GA2 -> LacCer + N-Acetyl-D-chondrosamine  (cytosol)
   Genes: sp_P40406_P40406
   KEGG R03492, R06001; MetaNetX MNXR108207

3. Trihexosylceramide N-acetylhexosaminohydrolase (rxn02922_c0), EC 3.2.1.52, 3.2.1.29, 3.2.1.30
   H2O + Globoside -> N-Acetyl-D-chondrosamine + Trihexosylceramide  (cytosol)
   Genes: sp_P40406_P40406
   KEGG R04184, R05963; MetaNetX MNXR108717

4. N-Acetyl-D-galactosaminyl-(N-acetylneuraminyl)-D-galactosyl-D- glucosylceramide N-acetylhexosaminohydrolase (rxn06737_c0), EC 3.2.1.52, 3.2.1.29, 3.2.1.30
   H2O + GM2 -> N-Acetyl-D-chondrosamine + GM3  (cytosol)
   Genes: sp_P40406_P40406
   KEGG R04586, R06004; MetaNetX MNXR108983

5. chitobiose N-acetylglucosaminohydrolase (rxn15005_c0), EC 3.2.1.52, 3.2.1.29, 3.2.1.30
   H2O + Chitobiose -> 2 N-Acetyl-beta-D-glucosamine  (cytosol)
   Genes: sp_P40406_P40406

6. beta-D-Galactosyl-1,4-beta-D-glucosylceramide N-acetylhexosaminohydrolase (rxn15406_c0), EC 3.2.1.52, 3.2.1.29, 3.2.1.30
   H2O + GA2 -> LacCer + N-Acetyl-beta-D-galactosamine  (cytosol)
   Genes: sp_P40406_P40406

7. Trihexosylceramide N-acetylhexosaminohydrolase (rxn15451_c0), EC 3.2.1.52, 3.2.1.29, 3.2.1.30
   H2O + Globoside -> Trihexosylceramide + N-Acetyl-beta-D-galactosamine  (cytosol)
   Genes: sp_P40406_P40406

8. N-Acetyl-D-galactosaminyl-(N-acetylneuraminyl)-D-galactosyl-D- glucosylceramide N-acetylhexosaminohydrolase (rxn15478_c0), EC 3.2.1.52, 3.2.1.29, 3.2.1.30
   H2O + GM2 -> GM3 + N-Acetyl-beta-D-galactosamine  (cytosol)
   Genes: sp_P40406_P40406